Phospholipid Biosynthesis CL(16:1(9Z)/16:0/14:0/16:1(9Z)) (SMP0121797, PW123105)

Organism: Pseudomonas aeruginosa
Category: Metabolite Pathway / Metabolic
Propagated by homology from SMP0001487

Reactions and transport:
1. Dihydroxyacetone phosphate + Hydrogen Ion + NADPH => NADP + Glycerol 3-phosphate; enzyme: glycerol-3-phosphate dehydrogenase (aerobic); EC 1.1.1.94
2. Palmitoleyl-CoA + Glycerol 3-phosphate => Coenzyme A + LPA(16:1(9Z)/0:0); enzyme: Glycerol-3-phosphate acyltransferase (plsB)
3. LPA(16:1(9Z)/0:0) + Palmityl-CoA => Coenzyme A + PA(16:1(9Z)/16:0)
4. Cytidine triphosphate + Hydrogen Ion + PA(16:1(9Z)/16:0) => CDP-DG(16:1(9Z)/16:0) + Pyrophosphate
5. L-Serine + CDP-DG(16:1(9Z)/16:0) => Cytidine monophosphate + Hydrogen Ion + PS(16:1(9Z)/16:0)
6. Hydrogen Ion + PS(16:1(9Z)/16:0) => PE(16:1(9Z)/16:0) + Carbon dioxide; enzyme: Phosphatidylserine decarboxylase proenzyme (psd)
7. LPA(16:1(9Z)/0:0) + acyl-[acp] => a holo-[acyl-carrier protein] + PA(16:1(9Z)/16:0); EC 2.3.1.51
8. acyl-[acp] + Glycerol 3-phosphate => a holo-[acyl-carrier protein] + LPA(16:1(9Z)/0:0); enzyme: Glycerol-3-phosphate acyltransferase (plsB); EC 2.3.1.15
9. CDP-DG(14:0/16:1(9Z)) + Glycerol 3-phosphate => Cytidine monophosphate + PGP(14:0/16:1(9Z)) + Hydrogen Ion; EC 2.7.8.5
10. Water + PGP(14:0/16:1(9Z)) => PG(14:0/16:1(9Z)) + Phosphate; enzyme: phosphatidylglycerophosphatase
11. PG(14:0/16:1(9Z)) + PG(16:1(9Z)/16:0) => Glycerol + CL(16:1(9Z)/16:0/14:0/16:1(9Z)); enzyme: cardiolipin synthase (clsA); EC 2.7.8.-
12. PE(16:1(9Z)/16:0) + PG(14:0/16:1(9Z)) => Ethanolamine + CL(16:1(9Z)/16:0/14:0/16:1(9Z))

Linked pathways:
Glycolysis and Pyruvate Dehydrogenase (SMP0000807) via Dihydroxyacetone phosphate

Proteins:
Cardiolipin synthase A (clsA, B7V5T6); acyl-[acp]; Phosphatidylserine decarboxylase proenzyme (psd, A6VD70); Glycerol-3-phosphate acyltransferase (plsB, B7V2U0)

Metabolites:
CDP-DG(14:0/16:1(9Z)); CDP-DG(16:1(9Z)/16:0); CL(16:1(9Z)/16:0/14:0/16:1(9Z)); Carbon dioxide; Coenzyme A; Cytidine monophosphate; Cytidine triphosphate; Dihydroxyacetone phosphate; Ethanolamine; Glycerol; Glycerol 3-phosphate; Hydrogen Ion; L-Serine; LPA(16:1(9Z)/0:0); NADP; NADPH; PA(16:1(9Z)/16:0); PE(16:1(9Z)/16:0); PG(14:0/16:1(9Z)); PG(16:1(9Z)/16:0); PGP(14:0/16:1(9Z)); PS(16:1(9Z)/16:0); Palmitoleyl-CoA; Palmityl-CoA; Phosphate; Pyrophosphate; Water; a holo-[acyl-carrier protein]

Description:
Phospholipids are membrane components in P. aeruginosa. All phospholipids contain sn-glycerol-3-phosphate esterified with fatty acids at the sn-1 and sn-2 positions. The reaction starts from a glycerone phosphate (dihydroxyacetone phosphate) produced in glycolysis. The glycerone phosphate is transformed into an sn-glycerol 3-phosphate (glycerol 3 phosphate) by NADPH-driven glycerol-3-phosphate dehydrogenase. sn-Glycerol 3-phosphate is transformed to a 1-acyl-sn-glycerol 3-phosphate (lysophosphatidic acid). This can be achieved by an sn-glycerol-3-phosphate acyltransferase that interacts either with a long-chain acyl-CoA or with an acyl-[acp]. The 1-acyl-sn-glycerol 3-phosphate is transformed into a 1,2-diacyl-sn-glycerol 3-phosphate (phosphatidic acid) through a 1-acylglycerol-3-phosphate O-acyltransferase. This compound is then converted into a CPD-diacylglycerol through a CTP phosphatidate cytididyltransferase. CPD-diacylglycerol can be transformed either into an L-1-phosphatidylserine or an L-1-phosphatidylglycerol-phosphate through a phosphatidylserine synthase or a phosphatidylglycerophosphate synthase, respectively. The L-1-phosphatidylserine transforms into L-1-phosphatidylethanolamine through a phosphatidylserine decarboxylase. On the other hand, L-1-phosphatidylglycerol-phosphate gets transformed into an L-1-phosphatidyl-glycerol through a phosphatidylglycerophosphatase. These 2 products combine to produce a cardiolipin and an ethanolamine. The L-1 phosphatidyl-glycerol can also interact with cardiolipin synthase resulting in a glycerol and a cardiolipin.

References:
PMID 17038190, PMID 28767643, PMID 8654980, PMID 10984043, PMID 19047519